palmitate biosynthesis II (type II fatty acid synthase) in an organism or community that the file does not name
Subsystem of C_acetobutylicum (DriesClose/Validation-PaRMMoSaHN), a genome-scale metabolic model of an organism or community that the file does not name. It holds 96 reactions and 13 genes.

1. Butanoate:CoA ligase (AMP-forming) (rxn00873_c0), EC 6.2.1.3
   ATP + CoA + Butyrate -> PPi + H+ + AMP + Butyryl-CoA  (cytosol)

2. Palmitate:CoA ligase (AMP-forming) (rxn00947_c0), EC 6.2.1.3
   ATP + CoA + Palmitate -> PPi + H+ + AMP + Palmitoyl-CoA  (cytosol)

3. FACOAL140(ISO) (rxn05247_c0), EC 6.2.1.3
   ATP + CoA + fa1 -> PPi + AMP + fa1coa  (cytosol)

4. FACOAL150(anteiso) (rxn05248_c0), EC 6.2.1.3
   ATP + CoA + fa4 -> PPi + AMP + fa4coa  (cytosol)

5. FACOAL150(ISO) (rxn05249_c0), EC 6.2.1.3
   ATP + CoA + fa3 -> PPi + AMP + fa3coa  (cytosol)

6. FACOAL160(ISO) (rxn05250_c0), EC 6.2.1.3
   ATP + CoA + fa6 -> PPi + AMP + fa6coa  (cytosol)

7. FACOAL170(anteiso) (rxn05251_c0), EC 6.2.1.3
   ATP + CoA + fa12 -> PPi + AMP + fa12coa  (cytosol)

8. FACOAL170(ISO) (rxn05252_c0), EC 6.2.1.3
   ATP + CoA + fa11 -> PPi + AMP + fa11coa  (cytosol)

9. Dodecanoyl-[acyl-carrier protein]:malonyl-CoA C-acyltransferase(decarboxylating, oxoacyl- and enoyl-reducing) (rxn05324_c0), EC 1.3.1.9
   H+ + NADH + (2E)-Dodecenoyl-[acp] -> NAD + Dodecanoyl-ACP  (cytosol)
   Genes: BCPNCO_02550 or BCPNCO_18240 or BCPNCO_18245

10. dodecanoyl-[acyl-carrier-protein]:malonyl-[acyl-carrier-protein] C-acyltransferase (decarboxylating) (rxn05345_c0), EC 2.3.1.179, 2.3.1.41
   H+ + Dodecanoyl-ACP + Malonyl-acyl-carrierprotein- -> CO2 + 3-oxotetradecanoyl-acp + ACP  (cytosol)
   Genes: BCPNCO_10345 or BCPNCO_18235 or BCPNCO_18240 or BCPNCO_18245 or BCPNCO_18260 or BCPNCO_19560

11. (3R)-3-Hydroxytetradecanoyl-[acyl-carrier-protein]:NADP+ oxidoreductase (rxn05342_c0), EC 2.3.1.85, 2.3.1.86
   NADP + HMA <-> H+ + NADPH + 3-oxotetradecanoyl-acp  (cytosol)
   Genes: BCPNCO_02035 or BCPNCO_13265 or BCPNCO_18240 or BCPNCO_18245

12. Dodecanoyl-[acyl-carrier-protein] hydrolase (rxn06556_c0), EC 3.1.2.21
   H2O + Dodecanoyl-ACP -> H+ + ACP + ddca  (cytosol)
   Genes: BCPNCO_05400 or BCPNCO_11485 or BCPNCO_18680

13. acyl-coenzyme A ligase (rxn09452_c0), EC 6.2.1.3
   ATP + CoA + ddca -> PPi + H+ + AMP + Lauroyl-CoA  (cytosol)

14. (3R)-3-Hydroxybutanoyl-[acyl-carrier-protein] hydro-lyase (rxn05329_c0), EC 4.2.1.59, 4.2.1.58, 4.2.1.60, 4.2.1.61
   (R)-3-Hydroxybutanoyl-[acyl-carrier protein] -> H2O + But-2-enoyl-[acyl-carrier protein]  (cytosol)
   Genes: BCPNCO_18225

15. Butyryl-[acyl-carrier protein]:malonyl-CoA C-acyltransferase(decarboxylating, oxoacyl- and enoyl-reducing) (rxn05322_c0), EC 1.3.1.9
   H+ + NADH + But-2-enoyl-[acyl-carrier protein] -> NAD + Butyryl-ACP  (cytosol)
   Genes: BCPNCO_02550 or BCPNCO_18240 or BCPNCO_18245

16. butyryl-[acyl-carrier protein]:malonyl-[acyl-carrier-protein] C-acyltransferase (decarboxylating) (rxn05346_c0), EC 2.3.1.179, 2.3.1.41
   H+ + Butyryl-ACP + Malonyl-acyl-carrierprotein- -> CO2 + 3-Oxohexanoyl-[acp] + ACP  (cytosol)
   Genes: BCPNCO_10345 or BCPNCO_18235 or BCPNCO_18240 or BCPNCO_18245 or BCPNCO_18260 or BCPNCO_19560

17. (3R)-3-Hydroxyhexanoyl-[acyl-carrier-protein]:NADP+ oxidoreductase (rxn05337_c0), EC 2.3.1.85, 2.3.1.86
   NADP + D-3-Hydroxyhexanoyl-[acp] <-> H+ + NADPH + 3-Oxohexanoyl-[acp]  (cytosol)
   Genes: BCPNCO_02035 or BCPNCO_13265 or BCPNCO_18240 or BCPNCO_18245

18. 3-hydroxyacyl-[acyl-carrier-protein] dehydratase (n-C4:0) (rxn07981_c0), EC 4.2.1.59, 4.2.1.58, 4.2.1.60, 4.2.1.61
   (R)-3-Hydroxyacyl-[acyl-carrier protein] <-> H2O + But-2-enoyl-[acyl-carrier protein]  (cytosol)
   Genes: BCPNCO_18225

19. (3R)-3-Hydroxybutanoyl-[acyl-carrier-protein] hydro-lyase (rxn05330_c0), EC 2.3.1.85, 2.3.1.86
   D-3-Hydroxyhexanoyl-[acp] <-> H2O + (2E)-Hexenoyl-[acp]  (cytosol)
   Genes: BCPNCO_18225 or BCPNCO_18240 or BCPNCO_18245

20. Hexanoyl-[acyl-carrier protein]:malonyl-CoA C-acyltransferase(decarboxylating, oxoacyl- and enoyl-reducing) (rxn05326_c0), EC 1.3.1.9
   H+ + NADH + (2E)-Hexenoyl-[acp] -> NAD + Hexanoyl-ACP  (cytosol)
   Genes: BCPNCO_02550 or BCPNCO_18240 or BCPNCO_18245

21. hexanoyl-[acyl-carrier protein]:malonyl-[acyl-carrier-protein] C-acyltransferase (decarboxylating) (rxn05350_c0), EC 2.3.1.179, 2.3.1.41
   H+ + Hexanoyl-ACP + Malonyl-acyl-carrierprotein- -> CO2 + 3-oxooctanoyl-acp + ACP  (cytosol)
   Genes: BCPNCO_10345 or BCPNCO_18235 or BCPNCO_18240 or BCPNCO_18245 or BCPNCO_18260 or BCPNCO_19560

22. (3R)-3-Hydroxyoctanoyl-[acyl-carrier-protein]:NADP+ oxidoreductase (rxn05341_c0), EC 2.3.1.85, 2.3.1.86
   NADP + (R)-3-Hydroxyoctanoyl-[acyl-carrier protein] <-> H+ + NADPH + 3-oxooctanoyl-acp  (cytosol)
   Genes: BCPNCO_02035 or BCPNCO_13265 or BCPNCO_18240 or BCPNCO_18245

23. (3R)-3-Hydroxypalmitoyl-[acyl-carrier-protein] hydro-lyase (rxn05332_c0), EC 2.3.1.85, 2.3.1.86
   R-3-hydroxypalmitoyl-acyl-carrierprotein- <-> H2O + (2E)-Hexadecenoyl-[acp]  (cytosol)
   Genes: BCPNCO_18225 or BCPNCO_18240 or BCPNCO_18245

24. Hexadecanoyl-[acyl-carrier protein]:malonyl-CoA C-acyltransferase(decarboxylating, oxoacyl- and enoyl-reducing) (rxn05328_c0), EC 1.3.1.9
   H+ + NADH + (2E)-Hexadecenoyl-[acp] -> NAD + hexadecanoyl-acp  (cytosol)
   Genes: BCPNCO_02550 or BCPNCO_18240 or BCPNCO_18245

25. trans hexadecenoyl-[acp] reductase (rxn08392_c0), EC 1.3.1.9
   H+ + NADH + (2E)-Hexadecenoyl-[acp] -> NAD + Palmitoyl-ACP  (cytosol)
   Genes: BCPNCO_02550

26. 3-oxoacyl-[acyl-carrier-protein] synthase (n-C18:0) (rxn08001_c0), EC 2.3.1.179, 2.3.1.41
   H+ + Malonyl-acyl-carrierprotein- + Palmitoyl-ACP -> CO2 + ACP + 3-Oxooctadecanoyl-[acyl-carrier protein]  (cytosol)
   Genes: BCPNCO_10345 or BCPNCO_18235 or BCPNCO_19560

27. 3-oxoacyl-[acyl-carrier-protein] reductase (n-C18:0) (rxn07992_c0), EC 1.1.1.100
   H+ + NADPH + 3-Oxooctadecanoyl-[acyl-carrier protein] <-> NADP + R-3-Hydroxyoctadecanoyl-acyl-carrierprotein-  (cytosol)
   Genes: BCPNCO_02035 or BCPNCO_13265

28. 3-hydroxyacyl-[acyl-carrier-protein] dehydratase (n-C18:0) (rxn07979_c0), EC 4.2.1.59, 4.2.1.58, 4.2.1.60, 4.2.1.61
   R-3-Hydroxyoctadecanoyl-acyl-carrierprotein- -> H2O + trans-octadec-2-enoyl-[acyl-carrier protein]  (cytosol)
   Genes: BCPNCO_18225

29. (3R)-3-Hydroxybutanoyl-[acyl-carrier-protein] hydro-lyase (rxn05334_c0), EC 2.3.1.85, 2.3.1.86
   (R)-3-Hydroxyoctanoyl-[acyl-carrier protein] -> H2O + (2E)-Octenoyl-[acp]  (cytosol)
   Genes: BCPNCO_18225 or BCPNCO_18240 or BCPNCO_18245

30. Octanoyl-[acyl-carrier protein]:malonyl-CoA C-acyltransferase(decarboxylating, oxoacyl- and enoyl-reducing) (rxn05325_c0), EC 1.3.1.9
   H+ + NADH + (2E)-Octenoyl-[acp] -> NAD + Octanoyl-ACP  (cytosol)
   Genes: BCPNCO_02550 or BCPNCO_18240 or BCPNCO_18245

31. Octanoyl-[acyl-carrier protein]:malonyl-[acyl-carrier-protein] C-acyltransferase (decarboxylating) (rxn05343_c0), EC 2.3.1.179, 2.3.1.41
   H+ + Octanoyl-ACP + Malonyl-acyl-carrierprotein- -> CO2 + 3-oxodecanoyl-acp + ACP  (cytosol)
   Genes: BCPNCO_10345 or BCPNCO_18235 or BCPNCO_18240 or BCPNCO_18245 or BCPNCO_18260 or BCPNCO_19560

32. (3R)-3-Hydroxydecanoyl-[acyl-carrier-protein]:NADP+ oxidoreductase (rxn05338_c0), EC 2.3.1.85, 2.3.1.86
   H+ + NADPH + 3-oxodecanoyl-acp -> NADP + (R)-3-Hydroxydecanoyl-[acyl-carrier protein]  (cytosol)
   Genes: BCPNCO_02035 or BCPNCO_13265 or BCPNCO_18240 or BCPNCO_18245

33. (3R)-3-Hydroxybutanoyl-[acyl-carrier-protein] hydro-lyase (rxn05333_c0), EC 2.3.1.85, 2.3.1.86
   (R)-3-Hydroxydecanoyl-[acyl-carrier protein] <-> H2O + (2E)-Decenoyl-[acp]  (cytosol)
   Genes: BCPNCO_18225 or BCPNCO_18240 or BCPNCO_18245

34. Decanoyl-[acyl-carrier protein]:malonyl-CoA C-acyltransferase(decarboxylating, oxoacyl- and enoyl-reducing) (rxn05327_c0), EC 1.3.1.9
   H+ + NADH + (2E)-Decenoyl-[acp] -> NAD + Decanoyl-ACP  (cytosol)
   Genes: BCPNCO_02550 or BCPNCO_18240 or BCPNCO_18245

35. Decanoyl-[acyl-carrier protein]:malonyl-[acyl-carrier-protein] C-acyltransferase (decarboxylating) (rxn05348_c0), EC 2.3.1.179, 2.3.1.41
   H+ + Decanoyl-ACP + Malonyl-acyl-carrierprotein- -> CO2 + 3-oxododecanoyl-acp + ACP  (cytosol)
   Genes: BCPNCO_10345 or BCPNCO_18235 or BCPNCO_18240 or BCPNCO_18245 or BCPNCO_18260 or BCPNCO_19560

36. (3R)-3-Hydroxydodecanoyl-[acyl-carrier-protein]:NADP+ oxidoreductase (rxn05340_c0), EC 2.3.1.85, 2.3.1.86
   NADP + D-3-Hydroxydodecanoyl-[acp] <-> H+ + NADPH + 3-oxododecanoyl-acp  (cytosol)
   Genes: BCPNCO_02035 or BCPNCO_13265 or BCPNCO_18240 or BCPNCO_18245

37. fatty-acyl-ACP hydrolase (rxn08433_c0), EC 3.1.2.14
   H2O + Decanoyl-ACP -> H+ + ACP + Decanoate  (cytosol)

38. fatty-acid--CoA ligase (decanoate), peroxisomal (rxn09453_c0), EC 6.2.1.3
   ATP + CoA + Decanoate -> PPi + H+ + AMP + Decanoyl-CoA  (cytosol)

39. fatty-acyl-ACP hydrolase (rxn08438_c0), EC 3.1.2.14
   H2O + Octanoyl-ACP -> H+ + ACP + octanoate  (cytosol)

40. octanoyl-CoA ligase (rxn09444_c0), EC 6.2.1.3
   ATP + CoA + octanoate -> PPi + H+ + AMP + Octanoyl-CoA  (cytosol)

41. (3R)-3-Hydroxypalmitoyl-[acyl-carrier-protein] hydro-lyase (rxn05335_c0), EC 2.3.1.85, 2.3.1.86
   HMA <-> H2O + (2E)-Tetradecenoyl-[acp]  (cytosol)
   Genes: BCPNCO_18225 or BCPNCO_18240 or BCPNCO_18245

42. Tetradecanoyl-[acyl-carrier protein]:malonyl-CoA C-acyltransferase(decarboxylating, oxoacyl- and enoyl-reducing) (rxn05323_c0), EC 1.3.1.9
   H+ + NADH + (2E)-Tetradecenoyl-[acp] -> NAD + Myristoyl-ACP  (cytosol)
   Genes: BCPNCO_02550 or BCPNCO_18240 or BCPNCO_18245

43. Tetradecanoyl-[acyl-carrier protein]:malonyl-[acyl-carrier-protein] C-acyltransferase (decarboxylating) (rxn05344_c0), EC 2.3.1.179, 2.3.1.41
   H+ + Myristoyl-ACP + Malonyl-acyl-carrierprotein- -> CO2 + 3-oxohexadecanoyl-acp + ACP  (cytosol)
   Genes: BCPNCO_10345 or BCPNCO_18235 or BCPNCO_18240 or BCPNCO_18245 or BCPNCO_18260 or BCPNCO_19560

44. (3R)-3-Hydroxypalmitoyl-[acyl-carrier-protein]:NADP+ oxidoreductase (rxn05336_c0), EC 2.3.1.85, 2.3.1.86
   NADP + R-3-hydroxypalmitoyl-acyl-carrierprotein- <-> H+ + NADPH + 3-oxohexadecanoyl-acp  (cytosol)
   Genes: BCPNCO_02035 or BCPNCO_13265 or BCPNCO_18240 or BCPNCO_18245

45. fatty-acyl-ACP hydrolase (rxn08434_c0), EC 3.1.2.14
   H2O + Myristoyl-ACP -> H+ + ACP + Myristic acid  (cytosol)

46. acyl-coenzyme A ligase (rxn05736_c0), EC 6.2.1.3
   ATP + CoA + Myristic acid -> PPi + H+ + AMP + Myristoyl-CoA  (cytosol)

47. (3R)-3-Hydroxybutanoyl-[acyl-carrier protein]:NADP+ oxidoreductase (rxn05339_c0), EC 2.3.1.85, 2.3.1.86
   NADP + (R)-3-Hydroxybutanoyl-[acyl-carrier protein] <-> H+ + NADPH + Acetoacetyl-ACP  (cytosol)
   Genes: BCPNCO_02035 or BCPNCO_13265 or BCPNCO_18240 or BCPNCO_18245

48. acyl-[acyl-carrier-protein]:NAD+ oxidoreductase (rxn05994_c0), EC 1.3.1.9
   H+ + NADH + trans-2,3-Dehydroacyl-[acyl-carrier protein] -> NAD + Acyl-[acyl-carrier protein]  (cytosol)
   Genes: BCPNCO_02550

49. (3R)-3-Hydroxypalmitoyl-[acyl-carrier protein] hydro-lyase (rxn06698_c0), EC 4.2.1.59, 4.2.1.58, 4.2.1.60, 4.2.1.61
   R-3-hydroxypalmitoyl-acyl-carrierprotein- <-> H2O + 2-Hexadecenoyl-[acyl-carrier protein]  (cytosol)
   Genes: BCPNCO_18225

50. rxn07579 (rxn07579_c0), EC 1.3.1.9
   H+ + NADH + (2E)-Octadecenoyl-[acp] -> NAD + Stearoyl-[acyl-carrier protein]  (cytosol)
   Genes: BCPNCO_02550

51. RXN-9548 (rxn34724_c0), EC 3.1.2.14
   H2O + Stearoyl-[acyl-carrier protein] -> H+ + ACP + ocdca  (cytosol)

52. acyl-coenzyme A ligase (rxn09449_c0), EC 6.2.1.3
   ATP + CoA + ocdca -> PPi + H+ + AMP + strcoa  (cytosol)

53. 3-oxoacyl-[acyl-carrier-protein] synthase (n-C12:1) (rxn07997_c0), EC 2.3.1.179, 2.3.1.41
   H+ + Malonyl-acyl-carrierprotein- + cis-dec-3-enoyl-[acyl-carrier protein] -> CO2 + ACP + 3-oxo-cis-dodec-5-enoyl-[acyl-carrier protein]  (cytosol)
   Genes: BCPNCO_10345 or BCPNCO_18235 or BCPNCO_19560

54. 3-oxoacyl-[acyl-carrier-protein] reductase (n-C12:1) (rxn07987_c0), EC 1.1.1.100
   H+ + NADPH + 3-oxo-cis-dodec-5-enoyl-[acyl-carrier protein] <-> NADP + (R)-3-hydroxy-cis-dodec-5-enoyl-[acyl-carrier protein]  (cytosol)
   Genes: BCPNCO_02035 or BCPNCO_13265

55. 3-hydroxyacyl-[acyl-carrier-protein] dehydratase (n-C12:1) (rxn07976_c0), EC 4.2.1.59, 4.2.1.58, 4.2.1.60, 4.2.1.61
   (R)-3-hydroxy-cis-dodec-5-enoyl-[acyl-carrier protein] -> H2O + trans-3-cis-5-dodecenoyl-[acyl-carrier protein]  (cytosol)
   Genes: BCPNCO_18225

56. enoyl-[acyl-carrier-protein] reductase (NADH) (n-C12:1) (rxn08386_c0), EC 1.3.1.9
   H+ + NADH + trans-3-cis-5-dodecenoyl-[acyl-carrier protein] <-> NAD + cis-dodec-5-enoyl-[acyl-carrier protein]  (cytosol)
   Genes: BCPNCO_02550

57. 3-oxoacyl-[acyl-carrier-protein] synthase (n-C14:1) (rxn07998_c0), EC 2.3.1.179, 2.3.1.41
   H+ + Malonyl-acyl-carrierprotein- + cis-dodec-5-enoyl-[acyl-carrier protein] -> CO2 + ACP + 3-oxo-cis-myristol-7-eoyl-[acyl-carrier protein]  (cytosol)
   Genes: BCPNCO_10345 or BCPNCO_18235 or BCPNCO_19560

58. 3-oxoacyl-[acyl-carrier-protein] reductase (n-C14:1) (rxn07989_c0), EC 1.1.1.100
   H+ + NADPH + 3-oxo-cis-myristol-7-eoyl-[acyl-carrier protein] <-> NADP + (R)-3-hydroxy-cis-myristol-7-eoyl-[acyl-carrier protein]  (cytosol)
   Genes: BCPNCO_02035 or BCPNCO_13265

59. 3-hydroxyacyl-[acyl-carrier-protein] dehydratase (n-C14:1) (rxn07977_c0), EC 4.2.1.59, 4.2.1.58, 4.2.1.60, 4.2.1.61
   (R)-3-hydroxy-cis-myristol-7-eoyl-[acyl-carrier protein] -> H2O + trans-3-cis-7-myristoleoyl-[acyl-carrier protein]  (cytosol)
   Genes: BCPNCO_18225

60. enoyl-[acyl-carrier-protein] reductase (NADH) (n-C14:1) (rxn08390_c0), EC 1.3.1.9
   H+ + NADH + trans-3-cis-7-myristoleoyl-[acyl-carrier protein] <-> NAD + Tetradecenoyl-ACP  (cytosol)
   Genes: BCPNCO_02550

61. 3-oxoacyl-[acyl-carrier-protein] synthase (n-C16:1) (rxn08000_c0), EC 2.3.1.179, 2.3.1.41
   H+ + Malonyl-acyl-carrierprotein- + Tetradecenoyl-ACP -> CO2 + ACP + 3-oxo-cis-palm-9-eoyl-[acyl-carrier protein]  (cytosol)
   Genes: BCPNCO_10345 or BCPNCO_18235 or BCPNCO_19560

62. 3-oxoacyl-[acyl-carrier-protein] reductase (n-C16:1) (rxn07991_c0), EC 1.1.1.100
   H+ + NADPH + 3-oxo-cis-palm-9-eoyl-[acyl-carrier protein] <-> NADP + (R)-3-hydroxy-cis-palm-9-eoyl-[acyl-carrier protein]  (cytosol)
   Genes: BCPNCO_02035 or BCPNCO_13265

63. 3-hydroxyacyl-[acyl-carrier-protein] dehydratase (n-C16:1) (rxn07978_c0), EC 4.2.1.59, 4.2.1.58, 4.2.1.60, 4.2.1.61
   (R)-3-hydroxy-cis-palm-9-eoyl-[acyl-carrier protein] -> H2O + trans-3-cis-9-palmitoleoyl-[acyl-carrier protein]  (cytosol)
   Genes: BCPNCO_18225

64. enoyl-[acyl-carrier-protein] reductase (NADH) (n-C16:1) (rxn08394_c0), EC 1.3.1.9
   H+ + NADH + trans-3-cis-9-palmitoleoyl-[acyl-carrier protein] <-> NAD + Hexadecenoyl-ACP  (cytosol)
   Genes: BCPNCO_02550

65. 3-oxoacyl-[acyl-carrier-protein] synthase (n-C18:1) (rxn08002_c0), EC 2.3.1.179, 2.3.1.41
   H+ + Malonyl-acyl-carrierprotein- + Hexadecenoyl-ACP -> CO2 + ACP + 3-oxo-cis-vacc-11-enoyl-[acyl-carrier protein]  (cytosol)
   Genes: BCPNCO_10345 or BCPNCO_18235 or BCPNCO_19560

66. 3-oxoacyl-[acyl-carrier-protein] reductase (n-C18:1) (rxn07993_c0), EC 1.1.1.100
   H+ + NADPH + 3-oxo-cis-vacc-11-enoyl-[acyl-carrier protein] <-> NADP + (R)-3-hydroxy-cis-vacc-11-enoyl-[acyl-carrier protein]  (cytosol)
   Genes: BCPNCO_02035 or BCPNCO_13265

67. 3-hydroxyacyl-[acyl-carrier-protein] dehydratase (n-C18:1) (rxn07980_c0), EC 4.2.1.59, 4.2.1.58, 4.2.1.60, 4.2.1.61
   (R)-3-hydroxy-cis-vacc-11-enoyl-[acyl-carrier protein] -> H2O + trans-3-cis-11-vacceoyl-[acyl-carrier protein]  (cytosol)
   Genes: BCPNCO_18225

68. enoyl-[acyl-carrier-protein] reductase (NADH) (n-C18:1) (rxn08398_c0), EC 1.3.1.9
   H+ + NADH + trans-3-cis-11-vacceoyl-[acyl-carrier protein] <-> NAD + Octadecenoyl-ACP  (cytosol)
   Genes: BCPNCO_02550

69. fatty-acid-CoA ligase (decanoate transport via vectoral Co-A coupling) (rxn08448_c0), EC 6.2.1.3
   ATP [cytosol] + CoA [cytosol] + H+ [extracellular space] + Decanoate [extracellular space] -> PPi [cytosol] + 2 H+ [cytosol] + AMP [cytosol] + Decanoyl-CoA [cytosol]

70. fatty-acid-CoA ligase (dodecanoate transport via vectoral Co-A coupling) (rxn08449_c0), EC 6.2.1.3
   ATP [cytosol] + CoA [cytosol] + H+ [extracellular space] + ddca [extracellular space] -> PPi [cytosol] + 2 H+ [cytosol] + AMP [cytosol] + Lauroyl-CoA [cytosol]

71. fatty-acid-CoA ligase (tetradecanoate transport via vectoral Co-A coupling) (rxn08450_c0), EC 6.2.1.3
   ATP [cytosol] + CoA [cytosol] + H+ [extracellular space] + Myristic acid [extracellular space] -> PPi [cytosol] + 2 H+ [cytosol] + AMP [cytosol] + Myristoyl-CoA [cytosol]

72. fatty-acid-CoA ligase (tetradecenoate transport via vectoral Co-A coupling) (rxn08451_c0), EC 6.2.1.3
   ATP [cytosol] + CoA [cytosol] + H+ [extracellular space] + tetradecenoate [extracellular space] -> PPi [cytosol] + H+ [cytosol] + AMP [cytosol] + Tetradecenoyl-CoA [cytosol]

73. fatty-acid-CoA ligase (hexadecanoate transport via vectoral Co-A coupling) (rxn08452_c0), EC 6.2.1.3
   ATP [cytosol] + CoA [cytosol] + H+ [extracellular space] + Palmitate [extracellular space] -> PPi [cytosol] + 2 H+ [cytosol] + AMP [cytosol] + Palmitoyl-CoA [cytosol]

74. fatty-acid-CoA ligase (hexadecenoate transport via vectoral Co-A coupling) (rxn08453_c0), EC 6.2.1.3
   ATP [cytosol] + CoA [cytosol] + H+ [extracellular space] + hexadecenoate [extracellular space] -> PPi [cytosol] + H+ [cytosol] + AMP [cytosol] + Hexadecenoyl-CoA [cytosol]

75. fatty-acid-CoA ligase (octadecanoate transport via vectoral Co-A coupling) (rxn08454_c0), EC 6.2.1.3
   ATP [cytosol] + CoA [cytosol] + H+ [extracellular space] + ocdca [extracellular space] -> PPi [cytosol] + 2 H+ [cytosol] + AMP [cytosol] + strcoa [cytosol]

76. fatty-acid-CoA ligase (octadecenoate transport via vectoral Co-A coupling) (rxn08455_c0), EC 6.2.1.3
   ATP [cytosol] + CoA [cytosol] + H+ [extracellular space] + octadecenoate [extracellular space] -> PPi [cytosol] + H+ [cytosol] + AMP [cytosol] + Octadecenoyl-CoA [cytosol]

77. fatty-acid-CoA ligase (hexanoate transport via vectoral Co-A coupling) (rxn08456_c0), EC 6.2.1.3
   ATP [cytosol] + CoA [cytosol] + H+ [extracellular space] + Hexanoate [extracellular space] -> PPi [cytosol] + 2 H+ [cytosol] + AMP [cytosol] + Hexanoyl-CoA [cytosol]

78. fatty-acid-CoA ligase (octanoate transport via vectoral Co-A coupling) (rxn08457_c0), EC 6.2.1.3
   ATP [cytosol] + CoA [cytosol] + H+ [extracellular space] + octanoate [extracellular space] -> PPi [cytosol] + 2 H+ [cytosol] + AMP [cytosol] + Octanoyl-CoA [cytosol]

79. fatty-acid--CoA ligase (octadecynoate) (rxn09447_c0), EC 6.2.1.3
   ATP + CoA + octadecynoate -> PPi + AMP + Octadecynoyl-CoA  (cytosol)

80. fatty-acyl-ACP hydrolase (rxn09456_c0), EC 3.1.2.14
   H2O + Octadecanoyl-ACP -> H+ + ACP + ocdca  (cytosol)

81. fatty-acid--CoA ligase (Iso-C16:1) (rxn10019_c0), EC 6.2.1.3
   ATP + CoA + Fatty acid (Iso-C16:1) <-> PPi + H+ + AMP + Iso-C16:1 CoA  (cytosol)

82. fatty-acid--CoA ligase (anteiso-C17:1) (rxn10020_c0), EC 6.2.1.3
   ATP + CoA + Fatty acid (Anteiso-C17:1) <-> PPi + H+ + AMP + Anteiso-C17:1 CoA  (cytosol)

83. fatty-acid--CoA ligase (Iso-C17:1) (rxn10021_c0), EC 6.2.1.3
   ATP + CoA + Fatty acid (Iso-C17:1) <-> PPi + H+ + AMP + Iso-C17:1 CoA  (cytosol)

84. fatty-acid--CoA ligase (Iso-C14:0) (rxn10404_c0), EC 6.2.1.3
   ATP + CoA + fa1 -> PPi + AMP + Iso-C14:0 CoA  (cytosol)

85. fatty-acid--CoA ligase (anteiso-C15:0) (rxn10405_c0), EC 6.2.1.3
   ATP + CoA + fa4 -> PPi + AMP + Anteiso-C15:0 CoA  (cytosol)

86. fatty-acid--CoA ligase (Iso-C15:0) (rxn10406_c0), EC 6.2.1.3
   ATP + CoA + fa3 -> PPi + AMP + Iso-C15:0 CoA  (cytosol)

87. fatty-acid--CoA ligase (Iso-C16:0) (rxn10407_c0), EC 6.2.1.3
   ATP + CoA + fa6 -> PPi + AMP + Iso-C16:0 CoA  (cytosol)

88. fatty-acid--CoA ligase (Iso-C17:0) (rxn10409_c0), EC 6.2.1.3
   ATP + CoA + fa11 -> PPi + AMP + Iso-C17:0 CoA  (cytosol)

89. acyl coa transferase (c18:1(c9)) (rxn12282_c0), EC 6.2.1.3
   ATP + CoA + Oleate -> PPi + H+ + AMP + cis-octadec-9-enoyl-coa  (cytosol)

90. b-ketoacyl synthetase (Iso-C14:0) (rxn13667_c0), EC 2.3.1.179, 2.3.1.41
   12 H+ + 8 NADPH + 4 Malonyl-acyl-carrierprotein- + Iso-C6:0 ACP -> 4 H2O + 4 CO2 + 8 NADP + 4 ACP + Iso-C14:0 ACP  (cytosol)
   Genes: BCPNCO_10345 or BCPNCO_18235 or BCPNCO_19560

91. b-ketoacyl synthetase (Iso-C15:0) (rxn13668_c0), EC 2.3.1.179, 2.3.1.41
   12 H+ + 8 NADPH + 4 Malonyl-acyl-carrierprotein- + Iso-C7:0 ACP -> 4 H2O + 4 CO2 + 8 NADP + 4 ACP + iso-C15:0 ACP  (cytosol)
   Genes: BCPNCO_10345 or BCPNCO_18235 or BCPNCO_19560

92. b-ketoacyl synthetase (C15:0) (rxn13669_c0), EC 2.3.1.179, 2.3.1.41
   15 H+ + 10 NADPH + 5 Malonyl-acyl-carrierprotein- + Fatty Acid (n-C5:0 ACP) -> 5 H2O + 5 CO2 + 10 NADP + 5 ACP + pentadecanoyl-ACP (n-C15:0ACP)  (cytosol)
   Genes: BCPNCO_10345 or BCPNCO_18235 or BCPNCO_19560

93. b-ketoacyl synthetase (Iso-C16:0) (rxn13671_c0), EC 2.3.1.179, 2.3.1.41
   15 H+ + 10 NADPH + 5 Malonyl-acyl-carrierprotein- + Iso-C6:0 ACP -> 5 H2O + 5 CO2 + 10 NADP + 5 ACP + Iso-C16:0 ACP  (cytosol)
   Genes: BCPNCO_10345 or BCPNCO_18235 or BCPNCO_19560

94. b-ketoacyl synthetase (C17:0) (rxn13673_c0), EC 2.3.1.179, 2.3.1.41
   18 H+ + 12 NADPH + 6 Malonyl-acyl-carrierprotein- + Fatty Acid (n-C5:0 ACP) -> 6 H2O + 6 CO2 + 12 NADP + 6 ACP + heptadecanoyl-ACP (n-C17:0ACP)  (cytosol)
   Genes: BCPNCO_10345 or BCPNCO_18235 or BCPNCO_19560

95. MALONYL-ACPDECARBOX-RXN (rxn27984_c0), EC 2.3.1.179, 2.3.1.41
   H+ + Malonyl-acyl-carrierprotein- -> CO2 + Acetyl-ACP  (cytosol)
   Genes: BCPNCO_10345 or BCPNCO_18235 or BCPNCO_19560

96. Acyl-[acyl-carrier-protein]:malonyl-[acyl-carrier-protein] C-acyltransferase (decarboxylating) (rxn05347_c0), EC 2.3.1.179, 2.3.1.41
   H+ + Malonyl-acyl-carrierprotein- + Acetyl-ACP -> CO2 + Acetoacetyl-ACP + ACP  (cytosol)
   Genes: BCPNCO_10345 or BCPNCO_18235 or BCPNCO_18240 or BCPNCO_18245 or BCPNCO_18260 or BCPNCO_19560